One subsystem of S24_minglc_871_04-11-2021 (andreas-wagner-uzh/community-assembly-2022), a genome-scale metabolic model of an organism or community that the file does not name: 14 reactions.
The model file names no subsystems; reactions are grouped by the subsystem or pathway that their identifiers have in BiGG, VMH, KEGG or MetaCyc, so a group may be only a fragment of its pathway.

- 2-Oxo-5-guanidinopentanoate → CO2 + 4-Guanidinobutanal in the cytosol. 2-oxo-5-Guanidinopentanoate carboxy-lyase, no gene assigned.
- H2O + NAD + glu5sa ⇌ NADH + L-Glutamate + H+ in the cytosol. L-Glutamate 5-semialdehyde:NAD+ oxidoreductase, no gene assigned.
- NADPH + H+ + 3-Hydroxy-L-1-pyrroline-5-carboxylate → NADP + trans-4-Hydroxy-L-proline in the cytosol. trans-4-Hydroxy-L-proline:NADP+ 5-oxidoreductase, no gene assigned.
- Phosphocreatine → Phosphate + Creatinine in the cytosol. rxn05129, no gene assigned.
- O2 + cis-4-Hydroxy-D-proline → H2O2 + 1-Pyrroline-4-hydroxy-2-carboxylate in the cytosol. cis-4-Hydroxy-D-proline:oxygen oxidoreductase (deaminating), no gene assigned.
- H2O + 4-Guanidinobutanoate ⇌ urea + 4abut in the cytosol. 4-Guanidinobutanoate amidinohydrolase, no gene assigned.
- ATP + L-Histidine + 4abut ⇌ PPi + AMP + Homocarnosine in the cytosol. L-Histidine:4-aminobutanoate ligase (AMP-forming), no gene assigned.
- L-Histidine + 4abut → H2O + Homocarnosine in the cytosol. alpha-Aminobutyryl histidine hydrolase, no gene assigned.
- NADPH + O2 + L-Arginine + H+ → H2O + NADP + N-(omega)-Hydroxyarginine in the cytosol. L-Arginine,NADPH:oxygen oxidoreductase (nitric-oxide-forming), no gene assigned.
- NADPH + 2 O2 + H+ + 2 N-(omega)-Hydroxyarginine → 2 H2O + NADP + 2 citr-L + 2 no in the cytosol. N-(omega)-Hydroxyarginine,NADPH:oxygen oxidoreductase(nitric-oxide-forming), no gene assigned.
- Ornithine ⇌ NH3 + L-Proline in the cytosol. L-Ornithine ammonia-lyase(cyclizing), no gene assigned.
- NAD + L-Proline ⇌ NADH + H+ + 1pyr5c in the cytosol. L-Proline:NAD+ 5-oxidoreductase, no gene assigned.
- H2O + N-Carbamoylputrescine → CO2 + NH3 + Putrescine in the cytosol. N-Carbamoylputrescine amidohydrolase, no gene assigned.
- Acetate + Putrescine → H2O + N-Acetylputrescine in the cytosol. N-Acetylputrescine acetylhydrolase, no gene assigned.

Subsystem: Arginine and proline metabolism